Path2Models BMID000000140882: Pyruvate metabolism
Organism: Streptococcus pyogenes serotype M1 (strain ATCC BAA-947 / MGAS5005)
33 reactions and 55 genes.
The model assigns no subsystems; reactions are grouped by the KEGG pathway of their KEGG reaction, so a group may be only a fragment of its pathway. Arrows are two-way because the pipeline did not curate directions.

1. Acetyl-CoA:acetyl-CoA C-acetyltransferase, EC 2.3.1.16, 2.3.1.9
   CoA + acetoacetyl-CoA(4-) <-> 2 acetyl-CoA(4-)  (intracellular)
   Genes: M5005_Spy_0119 or M5005_Spy_0432 or M5005_Spy_1344
   KEGG R00238

2. acetyl-CoA:enzyme N6-(dihydrolipoyl)lysine S-acetyltransferase, EC 2.3.1.12
   dihydrolipoylprotein + acetyl-CoA(4-) <-> CoA + [Dihydrolipoyllysine-residue acetyltransferase] S-acetyldihydrolipoyllysine  (intracellular)
   Genes: M5005_Spy_0753 or M5005_Spy_0751 or M5005_Spy_0752 or M5005_Spy_0755
   KEGG R02569

3. R03270, EC 1.2.4.1
   H(+) + [Dihydrolipoyllysine-residue acetyltransferase] S-acetyldihydrolipoyllysine + Thiamine diphosphate <-> 2-Hydroxyethyl-ThPP + Enzyme N6-(lipoyl)lysine  (intracellular)
   Genes: M5005_Spy_0751 or M5005_Spy_0752 or M5005_Spy_0753 or M5005_Spy_0755
   KEGG R03270

4. pyruvate:thiamin diphosphate acetaldehydetransferase (decarboxylating), EC 1.2.4.1, 2.2.1.6, 4.1.1.1
   H(+) + H(+) + pyruvate + Thiamine diphosphate <-> CO(2) + 2-Hydroxyethyl-ThPP  (intracellular)
   Genes: M5005_Spy_0751 or M5005_Spy_0752 or M5005_Spy_0753 or M5005_Spy_0755 or MetaCyc_GHFC_810_MONOMER or MetaCyc_GHFC_811_MONOMER
   KEGG R00014

5. phosphate:oxaloacetate carboxy-lyase (adding phosphate;phosphoenolpyruvate-forming), EC 4.1.1.31
   H(+) + oxaloacetate + phosphate <-> CO(2) + H2O + phosphoenolpyruvate  (intracellular)
   Genes: M5005_Spy_0505
   KEGG R00345

6. oxaloacetate carboxy-lyase (pyruvate-forming), EC 1.1.1.38, 1.1.1.40, 4.1.1.-, 4.1.1.3
   H(+) + oxaloacetate <-> CO(2) + pyruvate  (intracellular)
   Genes: M5005_Spy_0894 or M5005_Spy_0903 or M5005_Spy_0909 or MetaCyc_GHFC_953_MONOMER or MetaCyc_GHFC_955_MONOMER or MetaCyc_GHFC_956_MONOMER or MetaCyc_GHFC_962_MONOMER or MetaCyc_GHFC_968_MONOMER
   KEGG R00217, R00219

7. (S)-malate:NAD+ oxidoreductase (decarboxylating), EC 1.1.1.38, 1.1.1.39, 1.1.1.40, 4.1.1.3
   NAD(+) + (S)-malate <-> NADH(2-) + CO(2) + pyruvate  (intracellular)
   Genes: M5005_Spy_0833 or MetaCyc_GHFC_892_MONOMER
   KEGG R00214

8. pyruvate:ferredoxin 2-oxidoreductase (CoA-acetylating), EC 1.2.7.-, 1.2.7.1
   H(+) + CO(2) + reduced ferredoxin + acetyl-CoA(4-) <-> CoA + oxidized ferredoxin + pyruvate  (intracellular)
   Genes: M5005_Spy_0751 or M5005_Spy_0752 or M5005_Spy_0753 or M5005_Spy_0755 or M5005_Spy_1569 or M5005_Spy_1743
   KEGG R01196

9. (S)-Lactate:NAD+ oxidoreductase, EC 1.1.1.27
   H(+) + NADH(2-) + pyruvate <-> (S)-lactate + NAD(+)  (intracellular)
   Genes: M5005_Spy_0873 or MetaCyc_GHFC_932_MONOMER
   KEGG R00703

10. (S)-Lactate:ferricytochrome-c 2-oxidoreductase, EC 1.1.2.3
   2 H(+) + pyruvate + 2 ferrocytochrome c <-> (S)-lactate + 2 ferricytochrome c  (intracellular)
   Genes: M5005_Spy_0873
   KEGG R00196

11. (S)-Lactate:oxaloacetate oxidoreductase, EC 1.1.99.7
   pyruvate + (S)-malate <-> (S)-lactate + oxaloacetate  (intracellular)
   Genes: M5005_Spy_0873
   KEGG R01447

12. ATP:oxaloacetate carboxy-lyase (transphosphorylating;phosphoenolpyruvate-forming), EC 4.1.1.49
   CO(2) + ADP + phosphoenolpyruvate <-> ATP + oxaloacetate  (intracellular)
   Genes: M5005_Spy_0505
   KEGG R00341

13. GTP:oxaloacetate carboxy-lyase (adding GTP;phosphoenolpyruvate-forming), EC 4.1.1.32
   H(+) + oxaloacetate + GTP <-> CO(2) + GDP(2-) + phosphoenolpyruvate  (intracellular)
   Genes: M5005_Spy_0505
   KEGG R00431

14. ITP:oxaloacetate carboxy-lyase (adding ITP; phosphoenolpyruvate-forming), EC 4.1.1.32, 4.1.1.49
   H(+) + CO(2) + phosphoenolpyruvate + IDP <-> ITP(3-) + oxaloacetate  (intracellular)
   Genes: M5005_Spy_0505
   KEGG R00726

15. Pyruvate:carbon-dioxide ligase (ADP-forming), EC 6.4.1.1
   pyruvate + ATP + bicarbonate <-> H(+) + oxaloacetate + ADP + phosphate  (intracellular)
   Genes: M5005_Spy_0894 or M5005_Spy_0903 or M5005_Spy_0909
   KEGG R00344

16. (S)-malate:NAD+ oxidoreductase, EC 1.1.1.299, 1.1.1.37, 1.1.1.38
   H(+) + NADH(2-) + oxaloacetate <-> NAD(+) + (S)-malate  (intracellular)
   Genes: MetaCyc_GHFC_932_MONOMER
   KEGG R00342

17. (S)-malate hydro-lyase (fumarate-forming), EC 4.2.1.2
   H2O + fumarate(2-) <-> (S)-malate  (intracellular)
   Genes: MetaCyc_GHFC_67_MONOMER
   KEGG R01082

18. (S)-Malate:NADP+ oxidoreductase(oxaloacetate-decarboxylating), EC 1.1.1.38, 1.1.1.39, 1.1.1.40, 4.1.1.3
   CO(2) + pyruvate + NADPH <-> NADP(+) + (S)-malate  (intracellular)
   Genes: MetaCyc_GHFC_892_MONOMER
   KEGG R00216

19. enzyme N6-(dihydrolipoyl)lysine:NAD+ oxidoreductase, EC 1.8.1.4
   H(+) + NADH(2-) + Enzyme N6-(lipoyl)lysine <-> dihydrolipoylprotein + NAD(+)  (intracellular)
   Genes: M5005_Spy_0755 or M5005_Spy_0751 or M5005_Spy_0752 or M5005_Spy_0753
   KEGG R07618

20. acetaldehyde:NAD+ oxidoreductase (CoA-acetylating), EC 1.2.1.10
   H(+) + NADH(2-) + acetyl-CoA(4-) <-> CoA + acetaldehyde + NAD(+)  (intracellular)
   Genes: M5005_Spy_0039 or MetaCyc_GHFC_73_MONOMER
   KEGG R00228

21. (R)-Lactate:NAD+ oxidoreductase, EC 1.1.1.28
   H(+) + NADH(2-) + pyruvate <-> (R)-lactate + NAD(+)  (intracellular)
   Genes: M5005_Spy_0890 or MetaCyc_GHFC_949_MONOMER
   KEGG R00704

22. (R)-S-Lactoylglutathione hydrolase, EC 3.1.2.6
   H(+) + (R)-lactate + glutathione <-> (R)-S-lactoylglutathionate(1-) + H2O  (intracellular)
   Genes: M5005_Spy_0533 or MetaCyc_GHFC_588_MONOMER
   KEGG R01736

23. (R)-S-Lactoylglutathione methylglyoxal-lyase (isomerizing), EC 4.4.1.5
   methylglyoxal + glutathione <-> (R)-S-lactoylglutathionate(1-)  (intracellular)
   Genes: M5005_Spy_0421 or MetaCyc_GHFC_476_MONOMER or MetaCyc_GHFC_935_MONOMER
   KEGG R02530

24. ATP:pyruvate 2-O-phosphotransferase, EC 2.7.1.40
   pyruvate + ATP <-> H(+) + ADP + phosphoenolpyruvate  (intracellular)
   Genes: M5005_Spy_0988 or M5005_Spy_0670 or M5005_Spy_0774 or M5005_Spy_0775 or MetaCyc_GHFC_1047_MONOMER
   KEGG R00200

25. ATP:pyruvate,phosphate phosphotransferase, EC 2.7.9.1
   pyruvate + ATP + phosphate <-> H(+) + diphosphate(3-) + AMP + phosphoenolpyruvate  (intracellular)
   Genes: M5005_Spy_1509 or M5005_Spy_1510 or MetaCyc_GHFC_1581_MONOMER or MetaCyc_GHFC_1582_MONOMER
   KEGG R00206

26. NTP:pyruvate O2-phosphotransferase, EC 2.7.1.40
   pyruvate + ribonucleoside triphosphate <-> ribonucleoside diphosphate + phosphoenolpyruvate  (intracellular)
   Genes: M5005_Spy_0988
   KEGG R02320

27. ATP:pyruvate,water phosphotransferase, EC 2.7.9.2
   H2O + pyruvate + ATP <-> 2 H(+) + AMP + phosphoenolpyruvate + phosphate  (intracellular)
   Genes: M5005_Spy_0988
   KEGG R00199

28. diphosphate:acetate phosphotransferase, EC 2.7.2.12
   acetyl phosphate(2-) + phosphate <-> diphosphate(3-) + acetate  (intracellular)
   Genes: M5005_Spy_0094
   KEGG R00320

29. ATP:acetate phosphotransferase, EC 2.7.2.1, 2.7.2.15
   acetyl phosphate(2-) + ADP <-> acetate + ATP  (intracellular)
   Genes: M5005_Spy_0094 or MetaCyc_GHFC_144_MONOMER
   KEGG R00315

30. Acetyl phosphate phosphohydrolase, EC 3.6.1.7
   H2O + acetyl phosphate(2-) <-> H(+) + acetate + phosphate  (intracellular)
   Genes: M5005_Spy_0296
   KEGG R00317

31. Acetyl-CoA:formate C-acetyltransferase, EC 1.97.1.4, 2.3.1.54
   CoA + pyruvate <-> acetyl-CoA(4-) + formate  (intracellular)
   Genes: M5005_Spy_1569 or M5005_Spy_1743 or M5005_Spy_0751 or M5005_Spy_0752 or M5005_Spy_0753 or M5005_Spy_0755 or MetaCyc_GHFC_1641_MONOMER or MetaCyc_GHFC_1823_MONOMER
   KEGG R00212

32. acetyl-CoA:phosphate acetyltransferase, EC 2.3.1.8
   CoA + acetyl phosphate(2-) <-> acetyl-CoA(4-) + phosphate  (intracellular)
   Genes: M5005_Spy_0851 or MetaCyc_GHFC_909_MONOMER or MetaCyc_GHFC_910_MONOMER
   KEGG R00230

33. Acetyl-CoA:carbon-dioxide ligase (ADP-forming), EC 6.4.1.2
   H(+) + malonyl-CoA(5-) + ADP + phosphate <-> acetyl-CoA(4-) + ATP + bicarbonate  (intracellular)
   Genes: M5005_Spy_1484 or M5005_Spy_1485 or M5005_Spy_1486 or M5005_Spy_1488
   KEGG R00742